A KEGG organism pathway
Organism: Vogesella sp. LIG4
The steps and any description are KEGG's general ones. This genome's genes are matched to them by orthology.
Only part of this genome's gene assignments is listed here.

## Reactions
3-Oxopropanoate => Acetyl-CoA. 3-Oxopropanoate + CoA + NAD+ <=> Acetyl-CoA + CO2 + NADH + H+ (R00705, EC 1.2.1.18, 1.2.1.27). Catalysed by malonate-semialdehyde dehydrogenase (acetylating) / methylmalonate-semialdehyde dehydrogenase: PSELUDRAFT_2045.
3-Oxopropanoate => Acetyl-CoA. 3-Oxopropanoate + CoA + NADP+ <=> Acetyl-CoA + CO2 + NADPH + H+ (R00706, EC 1.2.1.18). Catalysed by malonate-semialdehyde dehydrogenase (acetylating) / methylmalonate-semialdehyde dehydrogenase: PSELUDRAFT_2045.

Name of this pathway: Carbon metabolism - Vogesella sp. LIG4
KEGG pathway vol01200
Class: Pathway map
